# De Novo Triacylglycerol Biosynthesis TG(22:0/24:0/16:1(9Z)) (SMP0153174)

Organism: Bos taurus
Category: Metabolite Pathway / Metabolic
Propagated by homology from SMP0019613

## Summary
A triglyceride (TG, triacylglycerol, TAG, or triacylglyceride) is an ester derived from glycerol and three fatty acids. Triglycerides are the main constituents of body fat in humans and other animals, as well as vegetable fat. They are also present in the blood to enable the bidirectional transference of adipose fat and blood glucose from the liver, and are a major component of human skin oils. (Wikipedia) De novo biosynthesis of triglycerides is also known as the phosphatidic acid pathway, and it is mainly associated with the liver and adipose tissue. All membrane-localized enzymes are coloured dark green in the image. First, dihydroxyacetone phosphate (or glycerone phosphate) from glycolysis is used by the cytosolic enzyme glycerol-3-phosphate dehydrogenase [NAD(+)] to synthesize sn-glycerol 3-phosphate. Second, the mitochondrial outer membrane enzyme glycerol-3-phosphate acyltransferase esterifies an acyl-group to the sn-1 position of sn-glycerol 3-phosphate to form 1-acyl-sn-glycerol 3-phosphate (lysophosphatidic acid or LPA). The next three steps are localized to the endoplasmic reticulum membrane. The enzyme 1-acyl-sn-glycerol-3-phosphate acyltransferase converts LPA into phosphatidic acid (1,2-diacyl-sn-glycerol 3-phosphate) by esterifying an acyl-group to the sn-2 position of the glycerol backbone. Next, magnesium-dependent phosphatidate phosphatase catalyzes the conversion of phosphatidic acid into diacylglycerol. Last, the enzyme diacylglycerol O-acyltransferase synthesizes triacylglycerol from diacylglycerol and a fatty acyl-CoA.

## Proteins
Glycerol-3-phosphate dehydrogenase [NAD(+)], cytoplasmic (GPD1, Q5EA88)

## Metabolites
Coenzyme A; DG(22:0/24:0/0:0); Dihydroxyacetone phosphate; Docosanoyl-CoA; Glycerol 3-phosphate; Hydrogen Ion; LysoPA(22:0/0:0); NAD; NADH; PA(22:0/24:0); Palmitoleyl-CoA; Phosphate; Tetracosanoyl-CoA  ; TG(22:0/24:0/16:1(9Z)); Water

## Reactions among these elements
1. Dihydroxyacetone phosphate + NADH => Glycerol 3-phosphate + NAD; enzyme: Glycerol-3-phosphate dehydrogenase [NAD(+)], cytoplasmic (GPD1)
2. Docosanoyl-CoA + Glycerol 3-phosphate => Coenzyme A + LysoPA(22:0/0:0); enzyme: Glycerol-3-phosphate acyltransferase (GNPAT)
3. LysoPA(22:0/0:0) + Tetracosanoyl-CoA   => Coenzyme A + PA(22:0/24:0); enzyme: 1-Acyl-sn-glycerol-3-phosphate acyltransferase (AGPAT1)
4. PA(22:0/24:0) + Water => DG(22:0/24:0/0:0) + Phosphate; enzyme: Phosphatidate phosphatase
5. DG(22:0/24:0/0:0) + Palmitoleyl-CoA => TG(22:0/24:0/16:1(9Z)) + Coenzyme A; enzyme: Diacylglycerol O-acyltransferase

## References
PMID 16305752, PMID 16276094, PMID 11860120, PMID 19393038, PMID 11827942, PMID 12077321